# Cardiolipin Biosynthesis CL(10:0/10:0/20:0/i-24:0) (SMP0175555)

Organism: Homo sapiens
Category: Metabolic

## Summary
Cardiolipin (CL) is an important component of the inner mitochondrial membrane where it constitutes about 20% of the total lipid composition. It is essential for the optimal function of numerous enzymes that are involved in mitochondrial energy metabolism (Wikipedia). Cardiolipin biosynthesis occurs mainly in the mitochondria, but there also exists an alternative synthesis route for CDP-diacylglycerol that takes place in the endoplasmic reticulum. This second route may supplement this pathway. All membrane-localized enzymes are coloured dark green in the image. First, dihydroxyacetone phosphate (or glycerone phosphate) from glycolysis is used by the cytosolic enzyme glycerol-3-phosphate dehydrogenase [NAD(+)] to synthesize sn-glycerol 3-phosphate. Second, the mitochondrial outer membrane enzyme glycerol-3-phosphate acyltransferase esterifies an acyl-group to the sn-1 position of sn-glycerol 3-phosphate to form 1-acyl-sn-glycerol 3-phosphate (lysophosphatidic acid or LPA). Third, the enzyme 1-acyl-sn-glycerol-3-phosphate acyltransferase converts LPA into phosphatidic acid (PA or 1,2-diacyl-sn-glycerol 3-phosphate) by esterifying an acyl-group to the sn-2 position of the glycerol backbone. PA is then transferred to the inner mitochondrial membrane to continue cardiolipin synthesis. Fourth, magnesium-dependent phosphatidate cytidylyltransferase catalyzes the conversion of PA into CDP-diacylglycerol. Fifth, CDP-diacylglycerol--glycerol-3-phosphate 3-phosphatidyltransferase synthesizes phosphatidylglycerophosphate (PGP). Sixth, phosphatidylglycerophosphatase and protein-tyrosine phosphatase dephosphorylates PGP to form phosphatidylglycerol (PG). Last, cardiolipin synthase catalyzes the synthesis of cardiolipin by transferring a phosphatidyl group from a second CDP-diacylglycerol to PG. It requires a divalent metal cation cofactor.

## References
PMID 16678169, PMID 21173190, PMID 22409430, PMID 18238778, PMID 16460752, PMID 24549054, PMID 7772607, PMID 14702039, PMID 17974005